One subsystem of B_fragilis_HM_709 (behzadk/ParaGEM), a genome-scale metabolic model of an organism or community that the file does not name: 3 reactions and 2 genes.
The model file names no subsystems; reactions are grouped by the subsystem or pathway that their identifiers have in BiGG, VMH, KEGG or MetaCyc, so a group may be only a fragment of its pathway.

1. Acyl-CoA dehydrogenase (butanoyl-CoA), EC 1.3.99.2
   Crotonoyl-CoA + H+ + Nicotinamide adenine dinucleotide - reduced -> Butanoyl-CoA + Nicotinamide adenine dinucleotide  (cytosol)
   Genes: EIK37029_1

2. Acyl-CoA dehydrogenase (hexanoyl-CoA), EC 1.3.1.44
   H+ + Trans-Hex-2-enoyl-CoA + Nicotinamide adenine dinucleotide - reduced -> Hexanoyl-CoA (n-C6:0CoA) + Nicotinamide adenine dinucleotide  (cytosol)
   Genes: EIK37029_1

3. Fatty acid  CoA ligase  tetradecanoate
   ATP + Coenzyme A + Tetradecanoate (n-C14:0) -> AMP + Diphosphate + Tetradecanoyl-CoA (n-C14:0CoA)  (cytosol)
   Genes: EIK37975_1

Subsystem: Fatty Acid Degradation